Propanoate metabolism in Streptococcus ratti
Subsystem of 1341.5 (emmamglass/ProbioticsAndWomensHealth), a genome-scale metabolic model of Streptococcus ratti. It holds 6 reactions and 10 genes.
The model file names no subsystems; reactions are grouped by the subsystem or pathway that their identifiers have in BiGG, VMH, KEGG or MetaCyc, so a group may be only a fragment of its pathway.
The model names genes by KEGG entries, such as achr:C2U31_11105. These are probably homologs, not this organism's own genes.

- Propionate + ATP ⇌ Propionyl phosphate + ADP in the cytosol. ATP:propanoate phosphotransferase (EC 2.7.2.1, 2.7.2.15), encoded by achr:C2U31_11105 or srat:FY406_04180.
- Phosphate + Propionyl-CoA ⇌ CoA + Propionyl phosphate in the cytosol. PTAALT-RXN (EC 2.3.1.-, 2.3.1.222, 2.3.1.8), encoded by srat:FY406_08010 or srat:FY406_08700 or rtg:NCTC13098_06494.
- 2-Hydroxybutyrate + NAD ⇌ 2-Oxobutyrate + NADH + H+ in the cytosol. 2-Hydroxybutyrate:NAD+ oxidoreductase (EC 1.1.1.27), encoded by smu:SMU_1115 or spat:A0O21_04690.
- CoA + 2-Oxobutyrate ⇌ Formate + Propionyl-CoA in the cytosol. 2-Oxobutanoate formate lyase (EC 2.3.1.-, 2.3.1.54), encoded by srat:FY406_01015.
- Propanal + NADH + H+ ⇌ Optal + NAD in the cytosol. Propane-1,3-diol:NAD+ 1-oxidoreductase (EC 1.1.1.1, 1.1.1.202), encoded by srat:FY406_07950.
- 2-Methylcitrate ⇌ cis-2-Methylaconitate + H2O in the cytosol. 2-Hydroxybutane-1,2,3-tricarboxylate hydro-lyase (EC 4.2.1.79), encoded by srat:FY406_03990.